Cell Envelope Biosynthesis in an organism or community that the file does not name
Subsystem of lane122s000519_bin.2.s (franciscozorrilla/soil_auxo), a genome-scale metabolic model of an organism or community that the file does not name. It holds 32 reactions and 20 genes.
The model file names no subsystems; reactions are grouped by the subsystem or pathway that their identifiers have in BiGG, VMH, KEGG or MetaCyc, so a group may be only a fragment of its pathway.

1. D-alanine-D-alanine ligase (reversible), EC 6.3.2.4
   2 D-Alanine + ATP <-> ADP + D-Alanyl-D-alanine + H+ + Phosphate  (cytosol)
   Genes: NODE_15_length_37419_cov_82_845911_24

2. UDP-N-acetylmuramoyl-L-alanyl-D-glutamyl-meso-2,6-diaminopimeloyl-D-alanyl-D-alanine synthetase, EC 6.3.2.10
   D-Alanyl-D-alanine + ATP + UDP-N-acetylmuramoyl-L-alanyl-D-gamma-glutamyl-meso-2,6-diaminopimelate -> ADP + H+ + Phosphate + UDP-N-acetylmuramoyl-L-alanyl-D-glutamyl-meso-2,6-diaminopimeloyl-D-alanyl-D-alanine  (cytosol)
   Genes: NODE_15_length_37419_cov_82_845911_23

3. Phospho-N-acetylmuramoyl-pentapeptide-transferase (meso-2,6-diaminopimelate), EC 2.7.8.13
   Undecaprenyl phosphate + UDP-N-acetylmuramoyl-L-alanyl-D-glutamyl-meso-2,6-diaminopimeloyl-D-alanyl-D-alanine -> Undecaprenyl-diphospho-N-acetylmuramoyl-L-alanyl-D-glutamyl-meso-2,6-diaminopimeloyl-D-alanyl-D-alanine + UMP  (cytosol)
   Genes: NODE_2_length_783444_cov_68_266427_228

4. UDP-N-acetylglucosamine-N-acetylmuramyl-(pentapeptide)pyrophosphoryl-undecaprenol N-acetylglucosamine transferase, EC 2.4.1.227
   UDP-N-acetyl-D-glucosamine + Undecaprenyl-diphospho-N-acetylmuramoyl-L-alanyl-D-glutamyl-meso-2,6-diaminopimeloyl-D-alanyl-D-alanine -> H+ + Undecaprenyl-diphospho-N-acetylmuramoyl-(N-acetylglucosamine)-L-ala-D-glu-meso-2,6-diaminopimeloyl-D-ala-D-ala + UDP  (cytosol)
   Genes: NODE_2_length_783444_cov_68_266427_225

5. Fatty-acid-CoA thioesterase (dodecanoate), EC 3.1.2.2
   Dodecanoyl-CoA (n-C12:0CoA) + H2O -> CoA + Dodecanoate (n-C12:0) + H+  (cytosol)

6. Acyl-[acyl-carrier-protein] synthetase  (n-C12:0), EC 6.2.1.
   Acyl carrier protein + ATP + Dodecanoate (n-C12:0) -> AMP + Dodecanoyl-ACP (n-C12:0ACP) + Diphosphate  (cytosol)
   Genes: NODE_2_length_783444_cov_68_266427_150

7. Fatty-acid-CoA ligase (tetradecanoate transport via vectoral Co-A coupling)
   ATP [cytosol] + CoA [cytosol] + H+ [periplasm] + Tetradecanoate (n-C14:0) [periplasm] -> AMP [cytosol] + H+ [cytosol] + Diphosphate [cytosol] + Tetradecanoyl-CoA (n-C14:0CoA) [cytosol]

8. Fatty-acid-CoA thioesterase (tetradecanoate), EC 3.1.2.2
   H2O + Tetradecanoyl-CoA (n-C14:0CoA) -> CoA + H+ + Tetradecanoate (n-C14:0)  (cytosol)
   Genes: NODE_2_length_783444_cov_68_266427_440

9. Fatty-acid-CoA ligase (tetradecenoate transport via vectoral Co-A coupling)
   ATP [cytosol] + CoA [cytosol] + H+ [periplasm] + Tetradecenoate (n-C14:1) [periplasm] -> AMP [cytosol] + H+ [cytosol] + Diphosphate [cytosol] + Tetradecenoyl-CoA (n-C14:1CoA) [cytosol]

10. Fatty-acid-CoA thioesterase (tetradecenoate)
   H2O + Tetradecenoyl-CoA (n-C14:1CoA) -> CoA + H+ + Tetradecenoate (n-C14:1)  (cytosol)

11. Acyl-[acyl-carrier-protein] synthetase  (n-C14:1), EC 6.2.1.20
   Acyl carrier protein + ATP + Tetradecenoate (n-C14:1) -> AMP + Diphosphate + Cis-tetradec-7-enoyl-[acyl-carrier protein] (n-C14:1)  (cytosol)
   Genes: NODE_2_length_783444_cov_68_266427_150

12. Fatty-acid-CoA ligase (hexadecanoate transport via vectoral Co-A coupling)
   ATP [cytosol] + CoA [cytosol] + H+ [periplasm] + Hexadecanoate (n-C16:0) [periplasm] -> AMP [cytosol] + H+ [cytosol] + Palmitoyl-CoA (n-C16:0CoA) [cytosol] + Diphosphate [cytosol]

13. Fatty-acid-CoA thioesterase (hexadecanoate), EC 3.1.2.2, 3.1.2.22
   H2O + Palmitoyl-CoA (n-C16:0CoA) -> CoA + H+ + Hexadecanoate (n-C16:0)  (cytosol)
   Genes: NODE_2_length_783444_cov_68_266427_440

14. Fatty-acid-CoA ligase (hexadecenoate transport via vectoral Co-A coupling)
   ATP [cytosol] + CoA [cytosol] + H+ [periplasm] + Hexadecenoate (n-C16:1) [periplasm] -> AMP [cytosol] + H+ [cytosol] + Hexadecenoyl-CoA (n-C16:1CoA) [cytosol] + Diphosphate [cytosol]

15. Fatty-acid-CoA thioesterase (hexadecenoate)
   H2O + Hexadecenoyl-CoA (n-C16:1CoA) -> CoA + H+ + Hexadecenoate (n-C16:1)  (cytosol)
   Genes: NODE_2_length_783444_cov_68_266427_440

16. Acyl-[acyl-carrier-protein] synthetase  (n-C16:1)
   Acyl carrier protein + ATP + Hexadecenoate (n-C16:1) -> AMP + Cis-hexadec-9-enoyl-[acyl-carrier protein] (n-C16:1) + Diphosphate  (cytosol)
   Genes: NODE_2_length_783444_cov_68_266427_150

17. Glucosamine-1-phosphate N-acetyltransferase, EC 2.3.1.157, 2.3.1.4
   Acetyl-CoA + D-Glucosamine 1-phosphate -> N-Acetyl-D-glucosamine 1-phosphate + CoA + H+  (cytosol)
   Genes: NODE_12_length_55288_cov_87_923475_33

18. UDP-N-acetylglucosamine diphosphorylase, EC 2.7.7.23
   N-Acetyl-D-glucosamine 1-phosphate + H+ + UTP -> Diphosphate + UDP-N-acetyl-D-glucosamine  (cytosol)
   Genes: NODE_12_length_55288_cov_87_923475_33

19. UDP-N-acetylglucosamine 1-carboxyvinyltransferase, EC 2.5.1.7
   Phosphoenolpyruvate + UDP-N-acetyl-D-glucosamine -> Phosphate + UDP-N-acetyl-3-O-(1-carboxyvinyl)-D-glucosamine  (cytosol)
   Genes: NODE_1_length_853921_cov_84_003566_551 or NODE_1_length_853921_cov_84_003566_583

20. UDP-N-acetylenolpyruvoylglucosamine reductase, EC 1.3.1.98
   H+ + NADPH + UDP-N-acetyl-3-O-(1-carboxyvinyl)-D-glucosamine -> NADP+ + UDP-N-acetylmuramate  (cytosol)
   Genes: NODE_2_length_783444_cov_68_266427_224

21. UDP-N-acetylmuramoyl-L-alanine synthetase, EC 6.3.2.8
   L-Alanine + ATP + UDP-N-acetylmuramate -> ADP + H+ + Phosphate + UDP-N-acetylmuramoyl-L-alanine  (cytosol)
   Genes: NODE_4_length_238119_cov_77_412310_150

22. UDP-N-acetylmuramoyl-L-alanyl-D-glutamate synthetase, EC 6.3.2.9
   ATP + D-Glutamate + UDP-N-acetylmuramoyl-L-alanine -> ADP + H+ + Phosphate + UDP-N-acetylmuramoyl-L-alanyl-D-glutamate  (cytosol)
   Genes: NODE_2_length_783444_cov_68_266427_227

23. UDP-N-acetylmuramoyl-L-alanyl-D-glutamyl-meso-2,6-diaminopimelate synthetase, EC 6.3.2.13
   Meso-2,6-Diaminoheptanedioate + ATP + UDP-N-acetylmuramoyl-L-alanyl-D-glutamate -> ADP + H+ + Phosphate + UDP-N-acetylmuramoyl-L-alanyl-D-gamma-glutamyl-meso-2,6-diaminopimelate  (cytosol)
   Genes: NODE_2_length_783444_cov_68_266427_229

24. UTP-glucose-1-phosphate uridylyltransferase (irreversible), EC 2.7.7.64, 2.7.7.9
   D-Glucose 1-phosphate + H+ + UTP -> Diphosphate + UDPglucose  (cytosol)
   Genes: NODE_1_length_853921_cov_84_003566_457

25. Glutamine-fructose-6-phosphate transaminase, EC 2.6.1.16
   D-Fructose 6-phosphate + L-Glutamine -> D-Glucosamine 6-phosphate + L-Glutamate  (cytosol)
   Genes: NODE_5_length_205896_cov_86_053100_180

26. Phosphoglucosamine mutase, EC 5.4.2.10
   D-Glucosamine 1-phosphate <-> D-Glucosamine 6-phosphate  (cytosol)
   Genes: NODE_5_length_205896_cov_86_053100_181

27. Glutamate racemase, EC 5.1.1.3
   D-Glutamate <-> L-Glutamate  (cytosol)
   Genes: NODE_3_length_725751_cov_64_567532_39

28. Myo-inositol 1-phosphatase, EC 3.1.3.25
   H2O + 1D-myo-Inositol 1-phosphate -> Myo-Inositol + Phosphate  (cytosol)
   Genes: NODE_2_length_783444_cov_68_266427_275

29. Undecaprenyl-diphosphatase
   H2O + Undecaprenyl diphosphate -> H+ + Phosphate + Undecaprenyl phosphate  (cytosol)
   Genes: NODE_1_length_853921_cov_84_003566_525 or NODE_1_length_853921_cov_84_003566_59

30. Undecaprenyl phosphate transport (external to cytoplasm)
   Undecaprenyl phosphate [extracellular space] -> Undecaprenyl phosphate [cytosol]

31. Acyl-[acyl-carrier-protein] synthetase  (n-C8:0), EC 6.2.1.
   Acyl carrier protein + ATP + Octanoate (n-C8:0) -> AMP + Octanoyl-ACP (n-C8:0ACP) + Diphosphate  (cytosol)
   Genes: NODE_2_length_783444_cov_68_266427_150

32. Fatty-acyl-ACP hydrolase, EC 3.1.2.21
   H2O + Octanoyl-ACP (n-C8:0ACP) -> Acyl carrier protein + H+ + Octanoate (n-C8:0)  (cytosol)

Genes: NODE_2_length_783444_cov_68_266427_150, NODE_15_length_37419_cov_82_845911_24, NODE_2_length_783444_cov_68_266427_440, NODE_12_length_55288_cov_87_923475_33, NODE_1_length_853921_cov_84_003566_457, NODE_5_length_205896_cov_86_053100_180, NODE_3_length_725751_cov_64_567532_39, NODE_2_length_783444_cov_68_266427_275, NODE_2_length_783444_cov_68_266427_228, NODE_5_length_205896_cov_86_053100_181, NODE_2_length_783444_cov_68_266427_229, NODE_1_length_853921_cov_84_003566_551, NODE_1_length_853921_cov_84_003566_583, NODE_2_length_783444_cov_68_266427_225, NODE_2_length_783444_cov_68_266427_227, NODE_4_length_238119_cov_77_412310_150, NODE_2_length_783444_cov_68_266427_224, NODE_1_length_853921_cov_84_003566_525, NODE_1_length_853921_cov_84_003566_59, NODE_15_length_37419_cov_82_845911_23